90241.3 (emmamglass/ProbioticsAndWomensHealth): Terpenoid backbone biosynthesis
Organism: Lwoffella lincolnii
12 reactions and 9 genes.
The model file names no subsystems; reactions are grouped by the subsystem or pathway that their identifiers have in BiGG, VMH, KEGG or MetaCyc, so a group may be only a fragment of its pathway.
Identifiers like pso:PSYCG_01160 are KEGG genes, often of other species, which seem to stand in for this genome's matching genes.

reaction | equation | compartment | EC | gene rule | PMID
rxn27525_c: Cdp-Me Kinase | 4--cytidine5-diphospho-2-C-methyl-D-erythritol + ATP ⇌ 2-phospho-4--cytidine5-diphospho-2-C-methyl-D-erythritol + ADP + H+ | cytosol | 2.7.1.148 | pso:PSYCG_01160 | -
rxn28646_c: 2-C-methyl-D-erythritol 2,4-cyclodiphosphate synthase | 2-C-methyl-D-erythritol2-4-cyclodiphosphate + CMP → 2-phospho-4--cytidine5-diphospho-2-C-methyl-D-erythritol | cytosol | 4.6.1.12 | pali:A3K91_1109 | -
rxn19646_c: 1-Deoxy-D-xylulose-5-phosphate isomeroreductase | 2-C-methyl-D-erythritol4-phosphate + NADP ⇌ NADPH + H+ + 1-deoxy-D-xylulose5-phosphate | cytosol | 1.1.1.267 | prw:PsycPRwf_1798 | -
rxn32619_c: (E)-4-hydroxy-3-methylbut-2-en-1-yl-diphosphate:oxidized ferredoxin | 2 H+ + 2-C-methyl-D-erythritol2-4-cyclodiphosphate + 2 Reducedferredoxin ⇌ H2O + 1-Hydroxy-2-methyl-2-butenyl 4-diphosphate + 2 Oxidizedferredoxin | cytosol | 1.17.7.1 | mcun:NCTC10297_01381 | -
rxn26481_c: (E)-4-hydroxy-3-methylbut-2-en-1-yl diphosphate reductase | 1-Hydroxy-2-methyl-2-butenyl 4-diphosphate + NADH + H+ → DMAPP + H2O + NAD | cytosol | 1.17.1.2 | mos:AXE82_10710 or sth:STH1670 | -
rxn38135_c: (2E,6E)-farnesyl diphosphate synthetase | Isopentenyldiphosphate + DMAPP → PPi + H+ + Geranyldiphosphate | cytosol | 2.5.1.1 | prw:PsycPRwf_2101 | -
rxn38104_c: (2E,6E)-farnesyl diphosphate synthase | Geranyldiphosphate + Isopentenyldiphosphate → PPi + H+ + Farnesyldiphosphate | cytosol | 2.5.1.10 | prw:PsycPRwf_2101 | -
rxn09037_c: (2E,6E)-Farnesyl-Diphosphate:Isopentenyl-Diphosphate Farnesyltranstransferase (Adding 5 Isopentenyl Units) | Farnesyldiphosphate + 5 Isopentenyldiphosphate → Farnesylfarnesylgeraniol + 5 PPi + 5 H+ | cytosol | 2.5.1.90 | psyc:DABAL43B_2061 | -
rxn19956_c: (E)-4-hydroxy-3-methylbut-2-en-1-yl diphosphate reductase | NADPH + H+ + 1-Hydroxy-2-methyl-2-butenyl 4-diphosphate → Isopentenyldiphosphate + H2O + NADP | cytosol | 1.17.1.2 | mos:AXE82_10710 or sth:STH1670 | -
rxn32376_c: Di-Trans,Poly-Cis-Decaprenyl-Diphosphate:Isopentenyl-Diphosphate | trans,trans,cis-Geranylgeranyl diphosphate + 7 Isopentenyldiphosphate → 7 PPi + 7 H+ + Bactoprenyl diphosphate | cytosol | 2.5.1.31 | pali:A3K91_0798 | -
rxn20839_c: Isopentenyl Phosphate Kinase | Isopentenyl phosphate + ATP + H+ ⇌ ADP + Isopentenyldiphosphate | cytosol | 2.7.4.-, 2.7.4.26 | - | -
rxn01501_c: (R)-Mevalonate:NADP+ oxidoreductase (CoA acylating) | Mevalonic acid + 2 NADP + CoA ⇌ HMG-CoA + 2 NADPH + 2 H+ | cytosol | 1.1.1.34 | - | -

Genes: mos:AXE82_10710, sth:STH1670, pali:A3K91_0798, pso:PSYCG_01160, psyc:DABAL43B_2061, prw:PsycPRwf_2101, pali:A3K91_1109, prw:PsycPRwf_1798, mcun:NCTC10297_01381